Model Exported from COBRA Toolbox (emilpaulitz/PCM): MetaCyc:NAD salvage (plants)
Organism: an organism or community that the file does not name
4 reactions.

1. deamido-NAD+:L-glutamine amido-ligase (AMP-forming)
   H2O, water + Adenosine 5-triphosphate + Glutamine + Deamino-NAD+ → Adenosine 5-monophosphate + Diphosphate, Pyrophosphate + Glutamate + H+, proton + NAD+  (chloroplast)
   Note: Evidence and GPR from Uniprot or BRENDA

2. nicotinamide amidohydrolase
   H2O, water + H+, proton + Nicotinamide → Nicotinate + Ammonia  (chloroplast)
   Note: Evidence and GPR from Uniprot or BRENDA

3. 5-phospho-alpha-D-ribose 1-diphosphate:nicotinate ligase (ADP, diphosphate-forming)
   H2O, water + Adenosine 5-triphosphate + Nicotinate + 5-Phosphoribosyl 1-pyrophosphate → Adenosine 5-diphosphate + Orthophosphate + Diphosphate, Pyrophosphate + H+, proton + Nicotinic acid ribonucleotide  (chloroplast)
   Note: Evidence and GPR from Uniprot or BRENDA

4. ATP:nicotinamide-nucleotide adenylyltransferase
   Adenosine 5-triphosphate + H+, proton + Nicotinic acid ribonucleotide → Diphosphate, Pyrophosphate + Deamino-NAD+  (chloroplast)
   Note: Evidence and GPR from Uniprot or BRENDA